One subsystem of Result_Synechocystis_iJN678 (ankueken/SCC), a genome-scale metabolic model of Synechocystis sp. PCC 6803: 8 reactions and 9 genes.

1. acetylornithine transaminase, EC 2.6.1.11
   N2-Acetyl-L-ornithine + 2-Oxoglutarate ⇌ L-Glutamate + N-Acetyl-L-glutamate 5-semialdehyde  (cytosol)
   Genes: slr1022

2. N-acetyl-g-glutamyl-phosphate reductase, EC 1.2.1.38
   NADP+ + Phosphate + N-Acetyl-L-glutamate 5-semialdehyde ⇌ H+ + NADPH + N-Acetyl-L-glutamyl 5-phosphate  (cytosol)
   Genes: sll0080

3. N-acetylglutamate synthase, EC 2.3.1.35
   Acetyl-CoA + L-Glutamate → H+ + N-Acetyl-L-glutamate + CoA  (cytosol)
   Genes: sll1883

4. acetylglutamate kinase, EC 2.7.2.8
   ATP + N-Acetyl-L-glutamate → ADP + N-Acetyl-L-glutamyl 5-phosphate  (cytosol)
   Genes: slr1898

5. ornithine transacetylase reversible, EC 2.3.1.35
   L-Glutamate + N2-Acetyl-L-ornithine ⇌ N-Acetyl-L-glutamate + Ornithine  (cytosol)
   Genes: (sll1883) or (slr1653)

6. glutamate 5-kinase, EC 2.7.2.11
   ATP + L-Glutamate → ADP + L-Glutamate 5-phosphate  (cytosol)
   Genes: slr2035

7. glutamate-5-semialdehyde dehydrogenase, EC 1.2.1.41
   H+ + NADPH + L-Glutamate 5-phosphate → NADP+ + Phosphate + L-Glutamate 5-semialdehyde  (cytosol)
   Genes: (sll0373) or (sll0461)

8. 4-aminobutyrate transaminase, EC 2.6.1.19
   4-Aminobutanoate + 2-Oxoglutarate → L-Glutamate + Succinic semialdehyde  (cytosol)
   Genes: (slr1022) or (sll0017)

Genes: slr1898, sll1883, slr1022, sll0080, sll0017, sll0373, sll0461, slr2035, slr1653

Subsystem: Urea cycle and metabolism of amino groups